One subsystem of iNJ661 (opencobra/m_model_collection), a genome-scale metabolic model of Mycobacterium tuberculosis H37Rv: 3 reactions and 9 genes.
The model file names no subsystems; reactions are grouped by the subsystem or pathway that their identifiers have in BiGG, VMH, KEGG or MetaCyc, so a group may be only a fragment of its pathway.

- Propionate (n-C3:0) + ATP + CoA → Diphosphate + Propanoyl-CoA + AMP in the cytosol. acetyl-CoA synthase (propionate) (EC 6.2.1.17), encoded by acs.
- Propanoyl-CoA + ATP + Bicarbonate → ADP + Phosphate + H+ + (S)-Methylmalonyl-CoA in the cytosol. Propionyl-CoA carboxylase (EC 6.4.1.3), encoded by (accA3 and accD2) or (accA2 and accD2) or (accA1 and accD6) or (accA2 and accD1).
- Succinyl-CoA ⇌ (R)-Methylmalonyl-CoA in the cytosol. Methylmalonyl-CoA mutase, encoded by mutB and mutA.

Genes: acs, mutB, mutA, accA3, accD2, accA2, accA1, accD6, accD1

Subsystem: Propanoate metabolism